One subsystem of AGORA2 Burkholderia cepacia GG4, a genome-scale metabolic model of Burkholderia cepacia GG4, version 2.01: 31 reactions and 30 genes.

1. 4-amino-4-deoxychorismate synthase, EC 2.6.1.85
   chorismate + L-glutamine => 4-amino-4-deoxychorismate + L-glutamate  (cytosol)
   Genes: 1009846.3.2889_22.peg or 1009846.3.3128_21.peg

2. 4-aminobenzoate synthase, EC 4.1.3.38
   4-amino-4-deoxychorismate => 4-Aminobenzoate + H+ + Pyruvate  (cytosol)
   Genes: 1009846.3.2889_22.peg

3. dihydropteroate synthase, EC 2.5.1.15
   2-Amino-4-hydroxy-6-hydroxymethyl-7,8-dihydropteridine + 4-Aminobenzoate => Dihydropteroate + H2O  (cytosol)
   Genes: g.23290.CDS.2324

4. dihydrofolate synthase, EC 6.3.2.12
   ATP + Dihydropteroate + L-glutamate => ADP + 7,8-Dihydrofolate + H+ + phosphate  (cytosol)
   Genes: 1009846.3.4992_11_19.peg

5. dihydrofolate reductase, EC 1.5.1.3
   7,8-Dihydrofolate + NADP+ <=> Folate + NADPH  (cytosol)
   Genes: g.23290.CDS.5238 or g.23290.CDS.2301

6. Dihydrofolate Reductase, EC 1.5.1.3
   7,8-Dihydrofolate + H+ + NADPH <=> NADP+ + 5,6,7,8-Tetrahydrofolate  (cytosol)
   Genes: 1009846.3.2544_12.peg or 1009846.3.842_17.peg

7. Folylpolyglutamate Synthetase, EC 6.3.2.17
   ATP + 4 L-glutamate + 5,6,7,8-Tetrahydrofolate => pentaglutamyl folate (THF) + ADP + 3 H2O + H+ + phosphate  (cytosol)
   Genes: 1009846.3.peg.4992

8. TetrahydrofolateL-glutamate gamma-ligase (ADP-forming), EC 6.3.2.17
   ATP + L-glutamate + 5,6,7,8-Tetrahydrofolate => ADP + H+ + phosphate + Tetrahydrofolyl-[Glu](2)  (cytosol)
   Genes: 1009846.3.4992_11_19.peg

9. Glutamate formiminotransferase (EC 2.1.2.5) @ Glutamate formyltransferase
   5-Formiminotetrahydrofolate + L-glutamate <=> N-Formimidoyl-L-glutamate + H+ + 5,6,7,8-Tetrahydrofolate  (cytosol)
   Genes: g.23290.CDS.15

10. Glycine Cleavage System, EC 2.1.2.10
   Glycine + NAD+ + 5,6,7,8-Tetrahydrofolate => CO2 + 5,10-Methylenetetrahydrofolate + NADH + Ammonium  (cytosol)
   Genes: g.23290.CDS.1148

11. methylenetetrahydrofolate reductase NADPH2, EC 1.5.1.20
   5-Methyltetrahydrofolate + NADP+ <=> 2 H+ + 5,10-Methylenetetrahydrofolate + NADPH  (cytosol)
   Genes: g.23290.CDS.350

12. Methylenetetrahydrofolate Dehydrogenase (NADP), EC 1.5.1.5
   5,10-Methylenetetrahydrofolate + NADP+ <=> 5,10-Methenyltetrahydrofolate + NADPH  (cytosol)
   Genes: g.23290.CDS.1085 and g.23290.CDS.1085

13. aminomethyltransferase
   5-formyltetrahydrofolate(2-) + H+ <=> H2O + 5,10-Methenyltetrahydrofolate  (cytosol)
   Genes: g.23290.CDS.1148

14. Methenyltetrahydrofolate Cyclohydrolase, EC 3.5.4.9
   H2O + 5,10-Methenyltetrahydrofolate <=> 10-Formyltetrahydrofolate + H+  (cytosol)
   Genes: (g.23290.CDS.1085 and g.23290.CDS.1085) or g.23290.CDS.3583

15. Folylpolyglutamate Synthetase (10Fthf), EC 6.3.2.17
   10-Formyltetrahydrofolate + ATP + 4 L-glutamate => 10-formyltetrahydrofolate-[Glu](5) + ADP + 3 H2O + H+ + phosphate  (cytosol)
   Genes: g.23290.CDS.5646 and g.23290.CDS.5646

16. formyltetrahydrofolate deformylase, EC 3.5.1.10
   10-Formyltetrahydrofolate + H2O => Formate + H+ + 5,6,7,8-Tetrahydrofolate  (cytosol)
   Genes: g.23290.CDS.499 or g.23290.CDS.3146

17. dihydropteroate synthase, EC 2.5.1.15
   4-Aminobenzoate + 6-hydroxymethyl-dihydropterin pyrophosphate => Dihydropteroate + Diphosphate  (cytosol)
   Genes: 1009846.3.peg.2249

18. dihydropteroate synthase, EC 2.5.1.15
   2-Amino-4-hydroxy-6-hydroxymethyl-7,8-dihydropteridine diphosphate + 4-Aminobenzoate => Dihydropteroate + Diphosphate  (cytosol)
   Genes: 1009846.3.2249.peg

19. alkaline phosphatase (Dihydroneopterin), EC 3.1.3.1
   7,8-dihydroneopterin 3-triphosphate(4-) + 3 H2O => Dihydroneopterin + 2 H+ + 3 phosphate  (cytosol)
   Genes: g.23290.CDS.5587 or g.23290.CDS.5652 or g.23290.CDS.2743

20. dihydroneopterin aldolase, EC 4.1.2.25
   Dihydroneopterin => 2-Amino-4-hydroxy-6-hydroxymethyl-7,8-dihydropteridine + glycolaldehyde  (cytosol)
   Genes: 1009846.3.484_7.peg

21. 2-amino-4-hydroxy-6-hydroxymethyldihydropteridine diphosphokinase, EC 2.7.6.3
   2-Amino-4-hydroxy-6-hydroxymethyl-7,8-dihydropteridine + ATP => 2-Amino-4-hydroxy-6-hydroxymethyl-7,8-dihydropteridine diphosphate + AMP + H+  (cytosol)
   Genes: 1009846.3.2886.peg

22. dihydroneopterin aldolase, EC 4.1.2.25
   Dihydroneopterin => 6-hydroxymethyl dihydropterin + glycolaldehyde  (cytosol)
   Genes: 1009846.3.peg.484

23. 6-hydroxymethyl-dihydropterin pyrophosphokinase, EC 2.7.6.3
   6-hydroxymethyl dihydropterin + ATP => 6-hydroxymethyl-dihydropterin pyrophosphate + AMP + H+  (cytosol)
   Genes: 1009846.3.peg.2886

24. Meso-diaminopimelate D-dehydrogenase, EC 1.4.1.16
   meso-2,6-Diaminoheptanedioate + H2O + NADP+ <=> H+ + L-2-Amino-6-oxopimelate + NADPH + Ammonium  (cytosol)
   Genes: 1009846.3.3736.peg

25. Dihydroneopterin triphosphate pyrophosphatase, EC 3.6.1.-
   7,8-dihydroneopterin 3-triphosphate(4-) + H2O => Dihydroneopterin monophosphate + H+ + Diphosphate  (cytosol)

26. Dihydroneopterin monophosphate dephosphorylase, EC 3.6.1.-
   Dihydroneopterin monophosphate + H2O => Dihydroneopterin + phosphate  (cytosol)

27. 5-Formethyltetrahydrofolate Cyclo-Ligase, EC 6.3.3.2
   5-formyltetrahydrofolate(2-) + ATP => ADP + 5,10-Methenyltetrahydrofolate + phosphate  (cytosol)
   Genes: g.23290.CDS.104

28. GTP 7, 8-8, 9-Dihydrolase, EC 3.5.4.16
   GTP + H2O => Formamidopyrimidine nucleoside triphosphate  (cytosol)
   Genes: g.23290.CDS.5404 or g.23290.CDS.5617

29. Formamidopyrimidine Nucleoside Triphosphate 7, 8-8, 9-Dihydrolase, EC 3.5.4.16
   Formamidopyrimidine nucleoside triphosphate + H2O => 2,5-Diaminopyrimidine nucleoside triphosphate + Formate + H+  (cytosol)
   Genes: g.23290.CDS.5404 or g.23290.CDS.5617

30. GTP 7, 8-8, 9-Dihydrolase, EC 3.5.4.16
   2,5-Diaminopyrimidine nucleoside triphosphate => 2,5-Diamino-6-(5-triphosphoryl-3,4-trihydroxy-2-oxopentyl)- amino-4-oxopyrimidine  (cytosol)
   Genes: g.23290.CDS.5404 or g.23290.CDS.5617

31. 2-Amino-4-Hydroxy-6- (Erythro-1, 2, 3-Trihydroxypropyl) Dihydropteridine Triphosphate 7, 8-8, 9-Dihydrolase, EC 3.5.4.16
   7,8-dihydroneopterin 3-triphosphate(4-) + H2O => 2,5-Diamino-6-(5-triphosphoryl-3,4-trihydroxy-2-oxopentyl)- amino-4-oxopyrimidine  (cytosol)
   Genes: g.23290.CDS.5404 or g.23290.CDS.5617

Genes: 1009846.3.2889_22.peg, 1009846.3.3128_21.peg, g.23290.CDS.5587, g.23290.CDS.5652, g.23290.CDS.2743, 1009846.3.3736.peg, g.23290.CDS.5238, g.23290.CDS.2301, 1009846.3.2544_12.peg, 1009846.3.842_17.peg, 1009846.3.4992_11_19.peg, 1009846.3.484_7.peg, 1009846.3.peg.484, g.23290.CDS.2324, 1009846.3.peg.2249, 1009846.3.2249.peg, g.23290.CDS.1148, 1009846.3.peg.4992, g.23290.CDS.5646, g.23290.CDS.104, g.23290.CDS.499, g.23290.CDS.3146, g.23290.CDS.15, 1009846.3.2886.peg, 1009846.3.peg.2886, g.23290.CDS.350, g.23290.CDS.1085, g.23290.CDS.3583, g.23290.CDS.5404, g.23290.CDS.5617

Subsystem: Folate metabolism